One subsystem of filtered-Reactions.tbl (DriesClose/Validation-PaRMMoSaHN), a genome-scale metabolic model of an organism or community that the file does not name: 6 reactions and 1 gene.

1. 4-hydroxybenzaldehyde:NAD+ oxidoreductase, EC 1.2.1.28
   H2O + NAD + p-Hydroxybenzaldehyde ⇌ 2 H+ + NADH + 4-Hydroxybenzoate  (cytosol)

2. Benzaldehyde:NAD+ oxidoreductase, EC 1.2.1.28
   H2O + NAD + Benzaldehyde ⇌ 2 H+ + NADH + Benzoate  (cytosol)
   Genes: HFBJIN_10130

3. p-Methylbenzaldehyde:NADP+ oxidoreductase, EC 1.2.1.7
   H2O + NADP + p-Tolualdehyde ⇌ 2 H+ + NADPH + Toluate  (cytosol)
   Genes: HFBJIN_10130

4. rxn03934, EC 1.2.1.7
   H2O + NADP + o-Tolualdehyde ⇌ 2 H+ + NADPH + o-Toluate  (cytosol)
   Genes: HFBJIN_10130

5. rxn03935, EC 1.2.1.7
   H2O + NADP + m-Tolualdehyde ⇌ 2 H+ + NADPH + m-toluate  (cytosol)
   Genes: HFBJIN_10130

6. 3-hydroxybenzaldehyde:NAD+ oxidoreductase, EC 1.2.1.28
   H2O + NAD + 3-Hydroxybenzaldehyde ⇌ 2 H+ + NADH + 3-Hydroxybenzoate  (cytosol)

Subsystem: 1,3-dimethylbenzene degradation to 3-methylbenzoate